Metabolic pathways - Brevibacillus agri (part 5 of 6)
KEGG pathway bagr01100
Organism: Brevibacillus agri (Prokaryotes > Bacteria > Bacilli > Brevibacillus)
Genes are placed on KEGG's reference pathway by orthology. The organism may not use every step.
Only part of this genome's gene assignments is listed here.

[Further reactions]
- Propanoyl-CoA <=> 2-Methylacetoacetyl-CoA. Propanoyl-CoA + Acetyl-CoA <=> CoA + 2-Methylacetoacetyl-CoA (R00927, EC 2.3.1.16). Catalysed by acetyl-CoA acyltransferase: BA6348_07000.
- Propanoyl-CoA <=> Enzyme N6-(S-propyldihydrolipoyl)lysine. Propanoyl-CoA + Enzyme N6-(dihydrolipoyl)lysine <=> CoA + Enzyme N6-(S-propyldihydrolipoyl)lysine (R10998, EC 2.3.1.168). Catalysed by 2-oxoisovalerate dehydrogenase E2 component (dihydrolipoyl transacylase): BA6348_14970, BA6348_17255.
- Fumarate <=> L-Aspartate. L-Aspartate <=> Fumarate + Ammonia (R00490, EC 4.3.1.1). Catalysed by aspartate ammonia-lyase: aspA (BA6348_12675).
- L-Glutamate <=> L-Glutamine. L-Glutamine + H2O <=> L-Glutamate + Ammonia (R00256, EC 3.5.1.2, 6.3.5.5). Catalysed by glutaminase: glsA (BA6348_15485), glsA (BA6348_17845); carbamoyl-phosphate synthase large subunit: BA6348_05530, BA6348_09785, BA6348_12240; carbamoyl-phosphate synthase small subunit: BA6348_05525, BA6348_12235; phosphoribosylformylglycinamidine synthase subunit PurQ / glutaminase: BA6348_25625.
- L-Glutamate <=> D-Glutamate (R00260, EC 5.1.1.3). Catalysed by glutamate racemase: BA6348_20030.
- 2-Oxoglutarate <=> L-Glutamate. 2 L-Glutamate + NADP+ <=> L-Glutamine + 2-Oxoglutarate + NADPH + H+ (R00114, EC 1.4.1.13). Catalysed by glutamate synthase (NADPH) large chain: BA6348_15550.
- L-Glutamate <=> (S)-1-Pyrroline-5-carboxylate. (S)-1-Pyrroline-5-carboxylate + NAD+ + 2 H2O <=> L-Glutamate + NADH + H+ (R00707, EC 1.2.1.88). Catalysed by 1-pyrroline-5-carboxylate dehydrogenase: pruA.
- 2-Oxoglutarate <=> L-Glutamate. L-Glutamate + NAD+ + H2O <=> 2-Oxoglutarate + Ammonia + NADH + H+ (R00243, EC 1.4.1.2). Catalysed by glutamate dehydrogenase: BA6348_16935, BA6348_24460.
- L-erythro-4-Hydroxyglutamate <=> L-1-Pyrroline-3-hydroxy-5-carboxylate. L-1-Pyrroline-3-hydroxy-5-carboxylate + NAD+ + 2 H2O <=> L-erythro-4-Hydroxyglutamate + NADH + H+ (R04444, EC 1.2.1.88). Catalysed by 1-pyrroline-5-carboxylate dehydrogenase: pruA.
- L-erythro-4-Hydroxyglutamate <=> L-1-Pyrroline-3-hydroxy-5-carboxylate. L-1-Pyrroline-3-hydroxy-5-carboxylate + NADP+ + 2 H2O <=> L-erythro-4-Hydroxyglutamate + NADPH + H+ (R04445, EC 1.2.1.88). Catalysed by 1-pyrroline-5-carboxylate dehydrogenase: pruA.
- L-erythro-4-Hydroxyglutamate <=> L-4-Hydroxyglutamate semialdehyde. L-erythro-4-Hydroxyglutamate + NADH + H+ <=> L-4-Hydroxyglutamate semialdehyde + NAD+ + H2O (R05051, EC 1.2.1.88). Catalysed by 1-pyrroline-5-carboxylate dehydrogenase: pruA.
- (4R)-4-Hydroxy-2-oxoglutarate <=> L-erythro-4-Hydroxyglutamate. D-Aspartate + (4R)-4-Hydroxy-2-oxoglutarate <=> Oxaloacetate + L-erythro-4-Hydroxyglutamate (R05053, EC 2.6.1.21). Catalysed by D-alanine transaminase: dat (BA6348_17580).
- Pyridoxine <=> Pyridoxine phosphate. ATP + Pyridoxine <=> ADP + Pyridoxine phosphate (R01909, EC 2.7.1.35). Catalysed by pyridoxine kinase: thiD (BA6348_11530).
- Glycine <=> L-2-Amino-3-oxobutanoic acid. Acetyl-CoA + Glycine <=> CoA + L-2-Amino-3-oxobutanoic acid (R00371, EC 2.3.1.29). Catalysed by glycine C-acetyltransferase: BA6348_16085.
- Glycine <=> L-Threonine. L-Threonine <=> Glycine + Acetaldehyde (R00751, EC 4.1.2.48). Catalysed by threonine aldolase: BA6348_13915.
- alpha-Aminopropiononitrile <=> Alanine. alpha-Aminopropiononitrile + 2 H2O <=> Alanine + Ammonia (R03542, EC 3.5.5.1). Catalysed by nitrilase: BA6348_16400.
- gamma-Amino-gamma-cyanobutanoate <=> Glutamate. gamma-Amino-gamma-cyanobutanoate + 2 H2O <=> Glutamate + Ammonia (R01887, EC 3.5.5.1). Catalysed by nitrilase: BA6348_16400.
- (S)-Lactate <=> Acetate. (S)-Lactate + Oxygen <=> Acetate + CO2 + H2O (R00319, EC 1.13.12.4). Catalysed by lactate 2-monooxygenase: BA6348_23275.
- Acetate <=> Acetyl adenylate. ATP + Acetate <=> Diphosphate + Acetyl adenylate (R00316, EC 6.2.1.1). Catalysed by acetyl-CoA synthetase: BA6348_16115, BA6348_18520.
- Acetyl adenylate <=> Acetyl-CoA. Acetyl adenylate + CoA <=> AMP + Acetyl-CoA (R00236, EC 6.2.1.1). Catalysed by acetyl-CoA synthetase: BA6348_16115, BA6348_18520.
- Acetaldehyde <=> Acetate. Acetaldehyde + NAD+ + H2O <=> Acetate + NADH + H+ (R00710, EC 1.2.1.3). Catalysed by aldehyde dehydrogenase (NAD+): BA6348_15460.
- Acetaldehyde <=> Acetate. Acetaldehyde + NADP+ + H2O <=> Acetate + NADPH + H+ (R00711, EC 1.2.1.-). Catalysed by aldehyde dehydrogenase: BA6348_04155.
- Pyruvate <=> (R)-Lactate. (R)-Lactate + 2 Ferricytochrome c <=> Pyruvate + 2 Ferrocytochrome c + 2 H+ (R00197, EC 1.1.2.4). Catalysed by D-lactate dehydrogenase (cytochrome): BA6348_04215.
- Pyruvate <=> Acetyl phosphate. Pyruvate + Orthophosphate + Oxygen <=> Acetyl phosphate + Hydrogen peroxide + CO2 (R00207, EC 1.2.3.3). Catalysed by pyruvate oxidase: BA6348_17815.
- Pyruvate <=> L-Cysteine. L-Cysteine + H2O <=> Hydrogen sulfide + Pyruvate + Ammonia (R00782, EC 4.4.1.1, 4.4.1.13). Catalysed by cysteine-S-conjugate beta-lyase: BA6348_11735; cysteine-S-conjugate beta-lyase: BA6348_17850; cystathionine gamma-lyase / homocysteine desulfhydrase: BA6348_07560.
- L-Cystine <=> Thiocysteine. L-Cystine + H2O <=> Pyruvate + Ammonia + Thiocysteine (R02408, EC 4.4.1.1, 4.4.1.13). Catalysed by cysteine-S-conjugate beta-lyase: BA6348_11735; cysteine-S-conjugate beta-lyase: BA6348_17850; cystathionine gamma-lyase / homocysteine desulfhydrase: BA6348_07560.
- Pyruvate <=> D-Alanine. D-Alanine + 2-Oxoglutarate <=> Pyruvate + D-Glutamate (R01148, EC 2.6.1.21). Catalysed by D-alanine transaminase: dat.
- D-Alanine <=> D-Alanyl-D-alanine. ATP + 2 D-Alanine <=> ADP + Orthophosphate + D-Alanyl-D-alanine (R01150, EC 6.3.2.4). Catalysed by D-alanine-D-alanine ligase: BA6348_18870.
- Pyruvate <=> D-Alanine. D-Amino acid + Pyruvate <=> 2-Oxo acid + D-Alanine (R01344, EC 2.6.1.21). Catalysed by D-alanine transaminase: dat.
- Pyruvate <=> Mercaptopyruvate. Mercaptopyruvate + Thioredoxin <=> Hydrogen sulfide + Pyruvate + Thioredoxin disulfide (R03105, EC 2.8.1.2). Catalysed by thiosulfate/3-mercaptopyruvate sulfurtransferase: BA6348_17980.
- D-Cysteine <=> Pyruvate. D-Cysteine + H2O <=> Hydrogen sulfide + Ammonia + Pyruvate (R01874, EC 4.4.1.15). Catalysed by D-cysteine desulfhydrase: BA6348_07900.
- 3-Sulfino-L-alanine <=> L-Cysteine. L-Cysteine + Oxygen <=> 3-Sulfino-L-alanine (R00893, EC 1.13.11.20). Catalysed by cysteine dioxygenase: BA6348_07350.
- L-Cysteine + [Enzyme]-cysteine <=> [Enzyme]-S-sulfanylcysteine. [Enzyme]-cysteine + L-Cysteine <=> [Enzyme]-S-sulfanylcysteine + L-Alanine (R07460, EC 2.8.1.7). Catalysed by cysteine desulfurase: BA6348_10350, BA6348_19515, BA6348_21805.
- Phosphoenolpyruvate <=> Pyruvate. Nucleoside triphosphate + Pyruvate <=> NDP + Phosphoenolpyruvate (R02320, EC 2.7.1.40). Catalysed by pyruvate kinase: pyk.
- Oxaloacetate <=> L-Aspartate. L-Aspartate + H2O + Oxygen <=> Oxaloacetate + Ammonia + Hydrogen peroxide (R00357, EC 1.4.3.16, 1.4.3.2). Catalysed by L-aspartate oxidase: nadB; L-amino-acid oxidase: BA6348_11215.
- L-Threonine O-3-phosphate <=> D-1-Aminopropan-2-ol O-phosphate. L-Threonine O-3-phosphate <=> D-1-Aminopropan-2-ol O-phosphate + CO2 (R06530, EC 4.1.1.81). Catalysed by threonine-phosphate decarboxylase: BA6348_22670.
- Glyoxylate <=> Glycolate. Glycolate + NAD+ <=> Glyoxylate + NADH + H+ (R00717, EC 1.1.1.26). Catalysed by glyoxylate reductase: BA6348_07540.
- 2-Oxoglutarate <=> Succinyl-CoA. 2-Oxoglutarate + CoA + NAD+ <=> Succinyl-CoA + CO2 + NADH + H+ (R08549, EC 1.2.1.105). Catalysed by dihydrolipoyl dehydrogenase: lpdA.
- D-Glutamate <=> D-Glutamine. D-Glutamine + H2O <=> D-Glutamate + Ammonia (R01579, EC 3.5.1.2). Catalysed by glutaminase: glsA; phosphoribosylformylglycinamidine synthase subunit PurQ / glutaminase: BA6348_25625.
- 5'-Methylthioadenosine <=> 5'-S-Methyl-5'-thioinosine. 5'-Methylthioadenosine + H2O <=> 5'-S-Methyl-5'-thioinosine + Ammonia (R09660, EC 3.5.4.31). Catalysed by 5-methylthioadenosine/S-adenosylhomocysteine deaminase: BA6348_16550, BA6348_22295.
- 2-Methylprop-2-enoyl-CoA <=> (S)-3-Hydroxyisobutyryl-CoA. 2-Methylprop-2-enoyl-CoA + H2O <=> (S)-3-Hydroxyisobutyryl-CoA (R04224, EC 4.2.1.17). Catalysed by enoyl-CoA hydratase: BA6348_06470.
- (S)-Methylmalonate semialdehyde <=> Propanoyl-CoA. (S)-Methylmalonate semialdehyde + CoA + NAD+ <=> Propanoyl-CoA + CO2 + NADH + H+ (R00935, EC 1.2.1.27). Catalysed by malonate-semialdehyde dehydrogenase (acetylating) / methylmalonate-semialdehyde dehydrogenase: mmsA.
- (S)-Methylmalonate semialdehyde <=> Methylmalonate. (S)-Methylmalonate semialdehyde + NAD+ + H2O <=> Methylmalonate + NADH + H+ (R03869, EC 1.2.1.3). Catalysed by aldehyde dehydrogenase (NAD+): BA6348_15460.
- (S)-Methylmalonate semialdehyde <=> L-3-Aminoisobutanoate. L-3-Aminoisobutanoate + 2-Oxoglutarate <=> (S)-Methylmalonate semialdehyde + L-Glutamate (R04188, EC 2.6.1.22). Catalysed by 4-aminobutyrate aminotransferase / (S)-3-amino-2-methylpropionate transaminase / 5-aminovalerate transaminase: gabT.
- 2-Methylpropanoyl-CoA <=> [Dihydrolipoyllysine-residue (2-methylpropanoyl)transferase] S-(2-methylpropanoyl)dihydrolipoyllysine. 2-Methylpropanoyl-CoA + Enzyme N6-(dihydrolipoyl)lysine <=> CoA + [Dihydrolipoyllysine-residue (2-methylpropanoyl)transferase] S-(2-methylpropanoyl)dihydrolipoyllysine (R02662, EC 2.3.1.168). Catalysed by 2-oxoisovalerate dehydrogenase E2 component (dihydrolipoyl transacylase): BA6348_14970, BA6348_17255.
- Phenylpyruvate <=> 2-Hydroxyphenylacetate. Phenylpyruvate + Oxygen <=> 2-Hydroxyphenylacetate + CO2 (R01372, EC 1.13.11.27). Catalysed by 4-hydroxyphenylpyruvate dioxygenase: hppD.
- D-Phenylalanine <=> Phenylpyruvate. D-Phenylalanine + 2-Oxoglutarate <=> Phenylpyruvate + D-Glutamate (R01582, EC 2.6.1.21). Catalysed by D-alanine transaminase: dat.
- L-Phenylalanine <=> Phenylpyruvate. L-Phenylalanine + H2O + Oxygen <=> Phenylpyruvate + Ammonia + Hydrogen peroxide (R00689, EC 1.4.3.2). Catalysed by L-amino-acid oxidase: BA6348_11215.
- 2-Phenylacetamide <=> Phenylacetic acid. 2-Phenylacetamide + H2O <=> Phenylacetic acid + Ammonia (R02540, EC 3.5.1.4). Catalysed by amidase: BA6348_16345.
- Itaconate <=> Itaconyl-CoA. ATP + Itaconate + CoA <=> ADP + Orthophosphate + Itaconyl-CoA (R02404, EC 6.2.1.5). Catalysed by succinyl-CoA synthetase alpha subunit: BA6348_13155; succinyl-CoA synthetase beta subunit: BA6348_13150.
- Glycerone phosphate <=> Methylglyoxal. Glycerone phosphate <=> Methylglyoxal + Orthophosphate (R01016, EC 4.2.3.3). Catalysed by methylglyoxal synthase: BA6348_16610.
- GTP <=> Guanosine 3'-diphosphate 5'-triphosphate. ATP + GTP <=> AMP + Guanosine 3'-diphosphate 5'-triphosphate (R00429, EC 2.7.6.5). Catalysed by GTP diphosphokinase / guanosine-3',5'-bis(diphosphate) 3'-diphosphatase: BA6348_19570.
- Guanosine 3',5'-bis(diphosphate) <=> GDP. Guanosine 3',5'-bis(diphosphate) + H2O <=> GDP + Diphosphate (R00336, EC 3.1.7.2). Catalysed by GTP diphosphokinase / guanosine-3',5'-bis(diphosphate) 3'-diphosphatase: BA6348_19570.
- GDP <=> GTP. GTP + Pyruvate <=> GDP + Phosphoenolpyruvate (R00430, EC 2.7.1.40). Catalysed by pyruvate kinase: pyk.
- Guanine <=> GMP. GMP + Diphosphate <=> Guanine + 5-Phospho-alpha-D-ribose 1-diphosphate (R01229, EC 2.4.2.8). Catalysed by hypoxanthine phosphoribosyltransferase: hpt (BA6348_02220).
- Xanthine <=> Xanthosine 5'-phosphate. Xanthosine 5'-phosphate + Diphosphate <=> Xanthine + 5-Phospho-alpha-D-ribose 1-diphosphate (R02142, EC 2.4.2.8). Catalysed by hypoxanthine phosphoribosyltransferase: hpt.
- Xanthosine 5'-phosphate <=> Xanthosine. Xanthosine 5'-phosphate + H2O <=> Xanthosine + Orthophosphate (R02719, EC 3.1.3.5). Catalysed by 5'/3'-nucleotidase: BA6348_00650.
- Xanthosine <=> Xanthine. Xanthosine + Orthophosphate <=> Xanthine + alpha-D-Ribose 1-phosphate (R02297, EC 2.4.2.1). Catalysed by purine-nucleoside phosphorylase: deoD.
- dGTP <=> Deoxyguanosine. dGTP + H2O <=> Deoxyguanosine + Triphosphate (R01856, EC 3.1.5.1). Catalysed by dGTPase: BA6348_22760.
- Deoxyguanosine <=> dGMP. ATP + Deoxyguanosine <=> ADP + dGMP (R01967, EC 2.7.1.113). Catalysed by deoxyguanosine kinase: BA6348_18445.
- Deoxyguanosine <=> dGMP. dGMP + H2O <=> Deoxyguanosine + Orthophosphate (R01968, EC 3.1.3.5). Catalysed by 5'/3'-nucleotidase: BA6348_00650.
- Deoxyguanosine <=> Guanine. Deoxyguanosine + Orthophosphate <=> Guanine + 2-Deoxy-D-ribose 1-phosphate (R01969, EC 2.4.2.1). Catalysed by purine-nucleoside phosphorylase: deoD.
- Dihydrofolate <=> Folate. Dihydrofolate + NAD+ <=> Folate + NADH + H+ (R02235, EC 1.5.1.3). Catalysed by dihydrofolate reductase: BA6348_09180.
- Folate <=> Tetrahydrofolate. Tetrahydrofolate + 2 NAD+ <=> Folate + 2 NADH + 2 H+ (R00937, EC 1.5.1.3). Catalysed by dihydrofolate reductase: BA6348_09180.
- Tetrahydrofolate <=> 10-Formyltetrahydrofolate. 10-Formyltetrahydrofolate + H2O <=> Formate + Tetrahydrofolate (R00944, EC 3.5.1.10). Catalysed by formyltetrahydrofolate deformylase: purU (BA6348_06665), purU (BA6348_21345).
- Tetrahydrofolate <=> 10-Formyltetrahydrofolate. L-Methionyl-tRNA + 10-Formyltetrahydrofolate <=> Tetrahydrofolate + N-Formylmethionyl-tRNA (R03940, EC 2.1.2.9). Catalysed by methionyl-tRNA formyltransferase: BA6348_12460.
- Folate <=> Tetrahydrofolate. Tetrahydrofolate + 2 NADP+ <=> Folate + 2 NADPH + 2 H+ (R00940, EC 1.5.1.3). Catalysed by dihydrofolate reductase: BA6348_09180.
- Dihydrofolate <=> Folate. Dihydrofolate + NADP+ <=> Folate + NADPH + H+ (R02236, EC 1.5.1.3). Catalysed by dihydrofolate reductase: BA6348_09180.
- L-Methionine <=> 4-Methylthio-2-oxobutanoic acid. L-Methionine + H2O + Oxygen <=> 4-Methylthio-2-oxobutanoic acid + Ammonia + Hydrogen peroxide (R00648, EC 1.4.3.2). Catalysed by L-amino-acid oxidase: BA6348_11215.
- L-Methionine <=> Methanethiol. O-Acetyl-L-homoserine + Methanethiol <=> L-Methionine + Acetate (R00651, EC 2.5.1.49). Catalysed by O-acetylhomoserine (thiol)-lyase: BA6348_00240.
- Thiosulfate <=> Sulfite. Thiosulfate + Cyanide ion <=> Sulfite + Thiocyanate (R01931, EC 2.8.1.1). Catalysed by thiosulfate/3-mercaptopyruvate sulfurtransferase: BA6348_17980.
- Adenosine <=> Adenine. Adenosine + Orthophosphate <=> Adenine + alpha-D-Ribose 1-phosphate (R01561, EC 2.4.2.1). Catalysed by purine-nucleoside phosphorylase: deoD; purine-nucleoside/S-methyl-5'-thioadenosine phosphorylase / adenosine deaminase: BA6348_12020.
- AMP <=> Adenine. AMP + Diphosphate <=> Adenine + 5-Phospho-alpha-D-ribose 1-diphosphate (R00190, EC 2.4.2.7). Catalysed by adenine phosphoribosyltransferase: BA6348_19575.
- dATP <=> dADP. dATP + Pyruvate <=> dADP + Phosphoenolpyruvate (R01138, EC 2.7.1.40). Catalysed by pyruvate kinase: pyk.
- dADP <=> dAMP. ATP + dAMP <=> ADP + dADP (R01547, EC 2.7.4.3). Catalysed by adenylate kinase: BA6348_01420.
- dAMP <=> Deoxyadenosine. dAMP + H2O <=> Deoxyadenosine + Orthophosphate (R02088, EC 3.1.3.5). Catalysed by 5'/3'-nucleotidase: BA6348_00650.
- Deoxyadenosine <=> Adenine. Deoxyadenosine + Orthophosphate <=> Adenine + 2-Deoxy-D-ribose 1-phosphate (R02557, EC 2.4.2.1). Catalysed by purine-nucleoside phosphorylase: deoD.
- L-Methionine <=> Methanethiol. L-Methionine + H2O <=> Methanethiol + Ammonia + 2-Oxobutanoate (R00654, EC 4.4.1.11). Catalysed by methionine-gamma-lyase: BA6348_04575, BA6348_14070.
- L-Methionine <=> L-Methionine S-oxide. L-Methionine + Thioredoxin disulfide + H2O <=> L-Methionine S-oxide + Thioredoxin (R02025, EC 1.8.4.14). Catalysed by L-methionine (R)-S-oxide reductase: BA6348_14470.
- Cob(I)yrinate a,c diamide <=> Adenosyl cobyrinate a,c diamide. Cob(I)yrinate a,c diamide + ATP <=> Adenosyl cobyrinate a,c diamide + Triphosphate (R05220, EC 2.5.1.17). Catalysed by cob(I)alamin adenosyltransferase: cobO.
- 1-(5'-Phosphoribosyl)-5-amino-4-imidazolecarboxamide <=> 5-Amino-4-imidazolecarboxyamide. 1-(5'-Phosphoribosyl)-5-amino-4-imidazolecarboxamide + Diphosphate <=> 5-Amino-4-imidazolecarboxyamide + 5-Phospho-alpha-D-ribose 1-diphosphate (R04378, EC 2.4.2.7). Catalysed by adenine phosphoribosyltransferase: BA6348_19575.
- Hypoxanthine <=> Adenine. Adenine + H2O <=> Hypoxanthine + Ammonia (R01244, EC 3.5.4.2). Catalysed by adenine deaminase: BA6348_25555.
- Hypoxanthine <=> Deoxyinosine. Deoxyinosine + Orthophosphate <=> Hypoxanthine + 2-Deoxy-D-ribose 1-phosphate (R02748, EC 2.4.2.1). Catalysed by purine-nucleoside phosphorylase: deoD.
- IMP <=> Hypoxanthine. IMP + Diphosphate <=> Hypoxanthine + 5-Phospho-alpha-D-ribose 1-diphosphate (R01132, EC 2.4.2.8). Catalysed by hypoxanthine phosphoribosyltransferase: hpt.
- 3-Methyl-2-oxobutanoic acid <=> L-Valine. L-Valine + H2O + NAD+ <=> 3-Methyl-2-oxobutanoic acid + Ammonia + NADH + H+ (R01434, EC 1.4.1.9). Catalysed by leucine dehydrogenase: BA6348_17275.
- 3-Methyl-2-oxobutanoic acid <=> [Dihydrolipoyllysine-residue (2-methylpropanoyl)transferase] S-(2-methylpropanoyl)dihydrolipoyllysine. 3-Methyl-2-oxobutanoic acid + Enzyme N6-(lipoyl)lysine <=> [Dihydrolipoyllysine-residue (2-methylpropanoyl)transferase] S-(2-methylpropanoyl)dihydrolipoyllysine + CO2 (R01701, EC 1.2.4.4). Catalysed by 2-oxoisovalerate dehydrogenase E1 component subunit alpha: pdhA.
- 2-Oxobutanoate <=> 2-(alpha-Hydroxypropyl)thiamine diphosphate. 2-Oxobutanoate + Thiamin diphosphate <=> 2-(alpha-Hydroxypropyl)thiamine diphosphate + CO2 (R10996, EC 1.2.4.4). Catalysed by 2-oxoisovalerate dehydrogenase E1 component subunit alpha: pdhA.
- 2-(alpha-Hydroxypropyl)thiamine diphosphate <=> Enzyme N6-(S-propyldihydrolipoyl)lysine. 2-(alpha-Hydroxypropyl)thiamine diphosphate + Enzyme N6-(lipoyl)lysine <=> Enzyme N6-(S-propyldihydrolipoyl)lysine + Thiamin diphosphate (R10997, EC 1.2.4.4). Catalysed by 2-oxoisovalerate dehydrogenase E1 component subunit alpha: pdhA.
- (S)-3-Methyl-2-oxopentanoic acid <=> L-Isoleucine. L-Isoleucine + NAD+ + H2O <=> (S)-3-Methyl-2-oxopentanoic acid + Ammonia + NADH + H+ (R02196, EC 1.4.1.9). Catalysed by leucine dehydrogenase: BA6348_17275.
- (S)-3-Methyl-2-oxopentanoic acid <=> [Dihydrolipoyllysine-residue (2-methylpropanoyl)transferase] S-(2-methylbutanoyl)dihydrolipoyllysine. (S)-3-Methyl-2-oxopentanoic acid + Enzyme N6-(lipoyl)lysine <=> [Dihydrolipoyllysine-residue (2-methylpropanoyl)transferase] S-(2-methylbutanoyl)dihydrolipoyllysine + CO2 (R04225, EC 1.2.4.4). Catalysed by 2-oxoisovalerate dehydrogenase E1 component subunit alpha: pdhA.
- (S)-2-Methylbutanoyl-CoA <=> [Dihydrolipoyllysine-residue (2-methylpropanoyl)transferase] S-(2-methylbutanoyl)dihydrolipoyllysine. (S)-2-Methylbutanoyl-CoA + Enzyme N6-(dihydrolipoyl)lysine <=> CoA + [Dihydrolipoyllysine-residue (2-methylpropanoyl)transferase] S-(2-methylbutanoyl)dihydrolipoyllysine (R03174, EC 2.3.1.168). Catalysed by 2-oxoisovalerate dehydrogenase E2 component (dihydrolipoyl transacylase): BA6348_14970, BA6348_17255.
- D-Fructose 1-phosphate <=> Glycerone phosphate. D-Fructose 1-phosphate <=> Glycerone phosphate + D-Glyceraldehyde (R02568, EC 4.1.2.13). Catalysed by fructose-bisphosphate aldolase, class II: fba, BA6348_17735.
- D-Fructose 1-phosphate <=> D-Fructose 1,6-bisphosphate. ATP + D-Fructose 1-phosphate <=> ADP + D-Fructose 1,6-bisphosphate (R13203, EC 2.7.1.56). Catalysed by 1-phosphofructokinase: pfkB (BA6348_00565).
- beta-D-Glucose <=> beta-D-Glucose 6-phosphate. ATP + beta-D-Glucose <=> ADP + beta-D-Glucose 6-phosphate (R01600, EC 2.7.1.2). Catalysed by glucokinase: BA6348_15080, BA6348_25280.
- CMP <=> Cytidine. CMP + H2O <=> Cytidine + Orthophosphate (R00511, EC 3.1.3.5). Catalysed by 5'/3'-nucleotidase: BA6348_00650.
- Cytidine <=> Uridine. Cytidine + H2O <=> Uridine + Ammonia (R01878, EC 3.5.4.5). Catalysed by cytidine deaminase: cdd (BA6348_18800).
- Cytidine <=> Cytosine. Cytidine + Orthophosphate <=> Cytosine + alpha-D-Ribose 1-phosphate (R02296, EC 2.4.2.2). Catalysed by pyrimidine-nucleoside phosphorylase: deoA.
- dUDP <=> dUMP. ATP + dUMP <=> ADP + dUDP (R02098, EC 2.7.4.9). Catalysed by dTMP kinase: BA6348_02455.
- L-Lysine <=> (3S)-3,6-Diaminohexanoate (R00461, EC 5.4.3.2). Catalysed by lysine 2,3-aminomutase: ablA (BA6348_04760).
- D-Lysine <=> 6-Amino-2-oxohexanoate. D-Lysine + 2-Oxo acid <=> 6-Amino-2-oxohexanoate + D-Amino acid (R02851, EC 2.6.1.21). Catalysed by D-alanine transaminase: dat.
- D-Serine <=> Pyruvate. D-Serine <=> Pyruvate + Ammonia (R00221, EC 4.3.1.18). Catalysed by D-serine dehydratase: BA6348_16365.
- L-Serine <=> Dehydroalanine. L-Serine <=> Dehydroalanine + H2O (R00590, EC 4.3.1.17). Catalysed by L-serine dehydratase: sdaAB, sdaAA, BA6348_14585.
- L-Serine <=> 5,10-Methylenetetrahydromethanopterin. L-Serine + 5,6,7,8-Tetrahydromethanopterin <=> 5,10-Methylenetetrahydromethanopterin + Glycine + H2O (R09099, EC 2.1.2.1). Catalysed by glycine hydroxymethyltransferase: BA6348_04935.
- Heme <=> Heme O. Heme + H2O + trans,trans-Farnesyl diphosphate <=> Heme O + Diphosphate (R07411, EC 2.5.1.141). Catalysed by heme o synthase: cyoE (BA6348_06575).
- Hydroxyproline <=> L-1-Pyrroline-3-hydroxy-5-carboxylate. Hydroxyproline + NAD+ <=> L-1-Pyrroline-3-hydroxy-5-carboxylate + NADH + H+ (R03291, EC 1.5.1.2). Catalysed by pyrroline-5-carboxylate reductase: proC.
- Hydroxyproline <=> L-1-Pyrroline-3-hydroxy-5-carboxylate. Hydroxyproline + NADP+ <=> L-1-Pyrroline-3-hydroxy-5-carboxylate + NADPH + H+ (R03293, EC 1.5.1.2). Catalysed by pyrroline-5-carboxylate reductase: proC.
- L-Proline <=> D-Proline (R01255, EC 5.1.1.4). Catalysed by proline racemase: BA6348_08685, BA6348_08700.
- alpha-D-Ribose 1-phosphate <=> D-Ribose 5-phosphate (R01057, EC 5.4.2.2, 5.4.2.7). Catalysed by phosphoglucomutase: BA6348_20280; phosphopentomutase: deoB (BA6348_17190).
- UMP <=> Uridine. UMP + H2O <=> Uridine + Orthophosphate (R00963, EC 3.1.3.5). Catalysed by 5'/3'-nucleotidase: BA6348_00650.
- Thiamin diphosphate <=> Thiamin monophosphate. Thiamin diphosphate + H2O <=> Thiamin monophosphate + Orthophosphate (R00615, EC 3.6.1.-). Catalysed by ribosome biogenesis GTPase / thiamine phosphate phosphatase: rsgA.
- Thiamin diphosphate <=> Thiamin triphosphate. Thiamin diphosphate + ADP <=> Thiamin triphosphate + AMP (R11319, EC 2.7.4.3). Catalysed by adenylate kinase: BA6348_01420.
- Inositol 1-phosphate <=> myo-Inositol. Inositol 1-phosphate + H2O <=> myo-Inositol + Orthophosphate (R01185, EC 3.1.3.25). Catalysed by myo-inositol-1(or 4)-monophosphatase: BA6348_09400, BA6348_09610.
- Links Menaquinol and Menaquinone. 2 Menaquinol + Oxygen + n H+ <=> 2 Menaquinone + 2 H2O + n H+ (R09492, EC 7.1.1.5). Catalysed by cytochrome aa3-600 menaquinol oxidase subunit II: qoxA (BA6348_22850).
- Menaquinone <=> Menaquinol. Menaquinone + H+ + NADH <=> Menaquinol + NAD+ (R02964, EC 1.6.5.2). Catalysed by NAD(P)H dehydrogenase (quinone): BA6348_18555.
- 2-Polyprenyl-6-methoxy-1,4-benzoquinone <=> 2-Polyprenyl-3-methyl-6-methoxy-1,4-benzoquinone. 2-Polyprenyl-6-methoxy-1,4-benzoquinone + S-Adenosyl-L-methionine <=> 2-Polyprenyl-3-methyl-6-methoxy-1,4-benzoquinone + S-Adenosyl-L-homocysteine (R08774). Catalysed by demethylmenaquinone methyltransferase / 2-methoxy-6-polyprenyl-1,4-benzoquinol methylase: BA6348_16780.
- L-Homocysteine <=> Hydrogen sulfide. L-Homocysteine + H2O <=> Hydrogen sulfide + Ammonia + 2-Oxobutanoate (R01283, EC 4.4.1.2). Catalysed by cystathionine gamma-lyase / homocysteine desulfhydrase: BA6348_07560.
- UDP-N-acetylmuramoyl-L-alanyl-gamma-D-glutamyl-meso-2,6-diaminopimelate <=> UDP-N-acetylmuramoyl-L-alanyl-D-glutamyl-6-carboxy-L-lysyl-D-alanyl-D-alanine. ATP + UDP-N-acetylmuramoyl-L-alanyl-gamma-D-glutamyl-meso-2,6-diaminopimelate + D-Alanyl-D-alanine <=> ADP + Orthophosphate + UDP-N-acetylmuramoyl-L-alanyl-D-glutamyl-6-carboxy-L-lysyl-D-alanyl-D-alanine (R04617, EC 6.3.2.10). Catalysed by UDP-N-acetylmuramoyl-tripeptide--D-alanyl-D-alanine ligase: BA6348_19275.
- D-Glucuronolactone <=> D-Glucarate. D-Glucuronolactone + NAD+ + 2 H2O <=> D-Glucarate + NADH + H+ (R02957, EC 1.2.1.3). Catalysed by aldehyde dehydrogenase (NAD+): BA6348_15460.
- 2,5-Dioxopentanoate <=> 2-Oxoglutarate. 2,5-Dioxopentanoate + NAD+ + H2O <=> 2-Oxoglutarate + NADH + H+ (R11768, EC 1.2.1.-). Catalysed by alpha-ketoglutaric semialdehyde dehydrogenase: BA6348_08695.
- O-Succinyl-L-homoserine <=> 2-Oxobutanoate. O-Succinyl-L-homoserine + H2O <=> 2-Oxobutanoate + Succinate + Ammonia (R00999, EC 2.5.1.48). Catalysed by cystathionine gamma-synthase: BA6348_11730.
- O-Succinyl-L-homoserine <=> L-Homocysteine. O-Succinyl-L-homoserine + Hydrogen sulfide <=> L-Homocysteine + Succinate (R01288, EC 2.5.1.48). Catalysed by cystathionine gamma-synthase: BA6348_11730.
- Indole-3-acetaldehyde <=> Indole-3-acetate. Indole-3-acetaldehyde + NAD+ + H2O <=> Indole-3-acetate + NADH + H+ (R02678, EC 1.2.1.3). Catalysed by aldehyde dehydrogenase (NAD+): BA6348_15460.
- L-Tryptophan <=> Indolepyruvate. L-Tryptophan + H2O + Oxygen <=> Indolepyruvate + Ammonia + Hydrogen peroxide (R00677, EC 1.4.3.2). Catalysed by L-amino-acid oxidase: BA6348_11215.
- (Indol-3-yl)acetamide <=> Indole-3-acetate. (Indol-3-yl)acetamide + H2O <=> Indole-3-acetate + Ammonia (R03096, EC 3.5.1.4). Catalysed by amidase: BA6348_16345.
- 3-Indoleacetonitrile <=> Indole-3-acetate. 3-Indoleacetonitrile + 2 H2O <=> Indole-3-acetate + Ammonia (R03093, EC 3.5.5.1). Catalysed by nitrilase: BA6348_16400.
- Phenylacetyl-CoA <=> Phenylacetic acid. Phenylacetyl-CoA + H2O <=> Phenylacetic acid + CoA (R09840, EC 3.1.2.-). Catalysed by acyl-CoA thioesterase: BA6348_06450.
- L-Formylkynurenine <=> Formylanthranilate. L-Formylkynurenine + H2O <=> Formylanthranilate + L-Alanine (R03936, EC 3.7.1.3). Catalysed by kynureninase: kynU.
- Formylanthranilate <=> Anthranilate. Formylanthranilate + H2O <=> Formate + Anthranilate (R00988, EC 3.5.1.9). Catalysed by arylformamidase: kynB, BA6348_12300.
- Anthranilate <=> L-Kynurenine. L-Kynurenine + H2O <=> Anthranilate + L-Alanine (R00987, EC 3.7.1.3). Catalysed by kynureninase: kynU.
- 3-Hydroxyanthranilate <=> Cinnavalininate. 2 3-Hydroxyanthranilate + 4 Oxygen <=> Cinnavalininate + 2 Superoxide + 2 Hydrogen peroxide + 2 H+ (R02670, EC 1.11.1.6). Catalysed by catalase: BA6348_14905.
- Nicotinate D-ribonucleotide <=> Nicotinate D-ribonucleoside. Nicotinate D-ribonucleotide + H2O <=> Nicotinate D-ribonucleoside + Orthophosphate (R03346, EC 3.1.3.5). Catalysed by 5'/3'-nucleotidase: BA6348_00650.
- Nicotinate D-ribonucleoside <=> Nicotinate. Nicotinate D-ribonucleoside + Orthophosphate <=> Nicotinate + alpha-D-Ribose 1-phosphate + H+ (R02295, EC 2.4.2.1). Catalysed by purine-nucleoside phosphorylase: deoD.
- dGDP <=> dGTP. dGTP + Pyruvate <=> dGDP + Phosphoenolpyruvate (R01858, EC 2.7.1.40). Catalysed by pyruvate kinase: pyk.
- 4-Methyl-2-oxopentanoate <=> L-Leucine. L-Leucine + H2O + NAD+ <=> 4-Methyl-2-oxopentanoate + Ammonia + NADH + H+ (R01088, EC 1.4.1.9). Catalysed by leucine dehydrogenase: BA6348_17275.
- Links Enzyme N6-(lipoyl)lysine + 4-Methyl-2-oxopentanoate and [Dihydrolipoyllysine-residue (2-methylpropanoyl)transferase] S-(3-methylbutanoyl)dihydrolipoyllysine. 4-Methyl-2-oxopentanoate + Enzyme N6-(lipoyl)lysine <=> [Dihydrolipoyllysine-residue (2-methylpropanoyl)transferase] S-(3-methylbutanoyl)dihydrolipoyllysine + CO2 (R01702, EC 1.2.4.4). Catalysed by 2-oxoisovalerate dehydrogenase E1 component subunit alpha: pdhA.
- L-Alanine <=> Pyruvate. L-Alanine + NAD+ + H2O <=> Pyruvate + Ammonia + NADH + H+ (R00396, EC 1.4.1.1). Catalysed by alanine dehydrogenase: ald (BA6348_06805), ald (BA6348_17205).
- L-Alanine <=> D-Alanine (R00401, EC 5.1.1.1). Catalysed by alanine racemase: alr (BA6348_26205).
- Formate <=> CO2. Formate + NAD+ <=> H+ + CO2 + NADH (R00519, EC 1.17.1.9). Catalysed by formate dehydrogenase major subunit: BA6348_18200.
- Formate <=> Oxalate. Oxalate <=> Formate + CO2 (R00522, EC 4.1.1.2). Catalysed by oxalate decarboxylase: BA6348_06270.
- N(omega)-Hydroxyarginine <=> Nitric oxide. 2 N(omega)-Hydroxyarginine + Reduced flavodoxin + 2 Oxygen <=> 2 L-Citrulline + 2 Nitric oxide + Oxidized flavodoxin + 2 H2O (R11713, EC 1.14.14.47). Catalysed by nitric-oxide synthase, bacterial: BA6348_03800.
- 4-Guanidinobutanamide <=> 4-Guanidinobutanoate. 4-Guanidinobutanamide + H2O <=> 4-Guanidinobutanoate + Ammonia (R03180, EC 3.5.1.4). Catalysed by amidase: BA6348_16345.
- D-Arginine <=> 5-Guanidino-2-oxopentanoate. D-Arginine + 2-Oxo acid <=> 5-Guanidino-2-oxopentanoate + D-Amino acid (R02924, EC 2.6.1.21). Catalysed by D-alanine transaminase: dat.
- L-Arginine <=> N(omega)-Hydroxyarginine. 2 L-Arginine + 2 Reduced flavodoxin + 2 Oxygen <=> 2 N(omega)-Hydroxyarginine + 2 Oxidized flavodoxin + 2 H2O (R11712, EC 1.14.14.47). Catalysed by nitric-oxide synthase, bacterial: BA6348_03800.
- L-Citrulline <=> L-Arginine. 2 L-Arginine + 3 Reduced flavodoxin + 4 Oxygen <=> 2 L-Citrulline + 2 Nitric oxide + 3 Oxidized flavodoxin + 4 H2O (R11711, EC 1.14.14.47). Catalysed by nitric-oxide synthase, bacterial: BA6348_03800.
- Indole <=> L-Tryptophan. L-Serine + Indole <=> L-Tryptophan + H2O (R00674, EC 4.2.1.20). Catalysed by tryptophan synthase alpha chain: BA6348_16705; tryptophan synthase beta chain: trpB.
- Pyridoxamine phosphate <=> Pyridoxamine. ATP + Pyridoxamine <=> ADP + Pyridoxamine phosphate (R02493, EC 2.7.1.35). Catalysed by pyridoxine kinase: thiD.
- D-Gluconic acid <=> 6-Phospho-D-gluconate. ATP + D-Gluconic acid <=> ADP + 6-Phospho-D-gluconate (R01737, EC 2.7.1.12). Catalysed by gluconokinase: gntK (BA6348_15525).
- O-Phospho-L-serine <=> L-Cysteine. O-Phospho-L-serine + Hydrogen sulfide <=> L-Cysteine + Orthophosphate (R07274, EC 2.5.1.47). Catalysed by cysteine synthase: cysK.
- Thiamine <=> 5-(2-Hydroxyethyl)-4-methylthiazole + 4-Amino-5-hydroxymethyl-2-methylpyrimidine. Thiamine + H2O <=> 4-Amino-5-hydroxymethyl-2-methylpyrimidine + 5-(2-Hydroxyethyl)-4-methylthiazole + H+ (R02133, EC 3.5.99.2). Catalysed by thiaminase (transcriptional activator TenA): tenA (BA6348_14710).
- N-Formyl-4-amino-5-aminomethyl-2-methylpyrimidine <=> 4-Amino-5-aminomethyl-2-methylpyrimidine. N-Formyl-4-amino-5-aminomethyl-2-methylpyrimidine + H2O <=> 4-Amino-5-aminomethyl-2-methylpyrimidine + Formate (R11313, EC 3.5.1.-). Catalysed by formylaminopyrimidine deformylase: BA6348_14705.
